Cardiolipin Biosynthesis CL(a-15:0/16:0/i-18:0/i-21:0) (SMP0314847)

Organism: Mus musculus
Category: Metabolite Pathway / Metabolic

Description
Cardiolipin (CL) is an important component of the inner mitochondrial membrane where it constitutes about 20% of the total lipid composition. It is essential for the optimal function of numerous enzymes that are involved in mitochondrial energy metabolism (Wikipedia). Cardiolipin biosynthesis occurs mainly in the mitochondria, but there also exists an alternative synthesis route for CDP-diacylglycerol that takes place in the endoplasmic reticulum. This second route may supplement this pathway. All membrane-localized enzymes are coloured dark green in the image. First, dihydroxyacetone phosphate (or glycerone phosphate) from glycolysis is used by the cytosolic enzyme glycerol-3-phosphate dehydrogenase [NAD(+)] to synthesize sn-glycerol 3-phosphate. Second, the mitochondrial outer membrane enzyme glycerol-3-phosphate acyltransferase esterifies an acyl-group to the sn-1 position of sn-glycerol 3-phosphate to form 1-acyl-sn-glycerol 3-phosphate (lysophosphatidic acid or LPA). Third, the enzyme 1-acyl-sn-glycerol-3-phosphate acyltransferase converts LPA into phosphatidic acid (PA or 1,2-diacyl-sn-glycerol 3-phosphate) by esterifying an acyl-group to the sn-2 position of the glycerol backbone. PA is then transferred to the inner mitochondrial membrane to continue cardiolipin synthesis. Fourth, magnesium-dependent phosphatidate cytidylyltransferase catalyzes the conversion of PA into CDP-diacylglycerol. Fifth, CDP-diacylglycerol--glycerol-3-phosphate 3-phosphatidyltransferase synthesizes phosphatidylglycerophosphate (PGP). Sixth, phosphatidylglycerophosphatase and protein-tyrosine phosphatase dephosphorylates PGP to form phosphatidylglycerol (PG). Last, cardiolipin synthase catalyzes the synthesis of cardiolipin by transferring a phosphatidyl group from a second CDP-diacylglycerol to PG. It requires a divalent metal cation cofactor.

References
PMID 3027100, PMID 3755721, PMID 3015943, PMID 1721057, PMID 16682971, PMID 16141072